KBase model GCF_000331995.1: Glycerolipid metabolism
Organism: Thermoclostridium stercorarium subsp. stercorarium DSM 8532
3 reactions and 4 genes.
The model file names no subsystems; reactions are grouped by the subsystem or pathway that their identifiers have in BiGG, VMH, KEGG or MetaCyc, so a group may be only a fragment of its pathway.

- ATP + Glycerol ⇌ ADP + H+ + Glycerol-3-phosphate in the cytosol. ATP:glycerol 3-phosphotransferase (EC 2.7.1.30), encoded by CST_RS04970 and CST_RS12770.
- NAD + Glycerol ⇌ NADH + H+ + D-Glyceraldehyde in the cytosol. Glycerol:NAD+ oxidoreductase (EC 1.1.1.-, 1.1.1.1, 1.1.1.21), encoded by CST_RS08825.
- H2O + NAD + D-Glyceraldehyde → NADH + 2 H+ + Glycerate in the cytosol. D-Glyceraldehyde:NAD+ oxidoreductase (EC 1.2.1.3), encoded by CST_RS10170.